One subsystem of Path2Models BMID000000140490, a genome-scale metabolic model of Rhodospirillum photometricum DSM 122: 24 reactions and 6 genes.
The model assigns no subsystems; reactions are grouped by the KEGG pathway of their KEGG reaction, so a group may be only a fragment of its pathway. Arrows are two-way because the pipeline did not curate directions.

- H(+) + S-adenosyl-L-homocysteine + methoxyneurosporene <-> S-adenosyl-L-methionine + 1-hydroxyneurosporene in the intracellular. demethylspheroidene O-methyltransferase (EC 2.1.1.-, 2.1.1.210), encoded by RSPPHO_01502. KEGG R07533.
- demethylspheroidene <-> 1-hydroxyneurosporene in the intracellular. 1-hydroxy-1,2-dihydrolycopene:acceptor oxidoreductase (EC 1.3.99.27), encoded by RSPPHO_02323. KEGG R07534.
- H2O + neurosporene <-> 1-hydroxyneurosporene in the intracellular. lycopene hydro-lyase (1-hydroxy-1,2-dihydrolycopene-forming) (EC 4.2.1.131), encoded by RSPPHO_02322. KEGG R07532.
- H(+) + S-adenosyl-L-homocysteine + spheroidene <-> S-adenosyl-L-methionine + demethylspheroidene in the intracellular. S-adenosyl-L-methionine:demethylspheroidene O-methyltransferase (EC 2.1.1.210), encoded by RSPPHO_01502. KEGG R07535.
- H(+) + S-adenosyl-L-homocysteine + spirilloxanthin <-> S-adenosyl-L-methionine + hydroxyspirilloxanthin in the intracellular. S-adenosyl-L-methionine:demethylspheroidene O-methyltransferase (EC 2.1.1.-, 2.1.1.210), encoded by RSPPHO_01502. KEGG R07524.
- rhodovibrin <-> hydroxyspirilloxanthin in the intracellular. 1-hydroxy-1,2-dihydrolycopene:acceptor oxidoreductase (EC 1.3.99.27), encoded by RSPPHO_02323. KEGG R07523.
- H(+) + S-adenosyl-L-homocysteine + 3,4,3',4'-Tetrahydrospirilloxanthin <-> S-adenosyl-L-methionine + 3',4'-Dihydrorhodovibrin in the intracellular. S-adenosyl-L-methionine:demethylspheroidene O-methyltransferase (EC 2.1.1.210), encoded by RSPPHO_01502. KEGG R07529.
- H2O + 3,4-Dihydroanhydrorhodovibrin <-> 3',4'-Dihydrorhodovibrin in the intracellular. lycopene hydro-lyase (1-hydroxy-1,2-dihydrolycopene-forming) (EC 4.2.1.131), encoded by RSPPHO_02322. KEGG R07528.
- H(+) + S-adenosyl-L-homocysteine + 3,4-Dihydroanhydrorhodovibrin <-> rhodopin + S-adenosyl-L-methionine in the intracellular. S-adenosyl-L-methionine:demethylspheroidene O-methyltransferase (EC 2.1.1.210), encoded by RSPPHO_01502. KEGG R07527.
- AH2 + (3E)-3,4-didehydrorhodopin <-> rhodopin + an oxidized electron acceptor in the intracellular. 1-hydroxy-1,2-dihydrolycopene:acceptor oxidoreductase (EC 1.3.99.27), encoded by RSPPHO_02323. KEGG R07520.
- H2O + lycopene <-> rhodopin in the intracellular. lycopene hydro-lyase (1-hydroxy-1,2-dihydrolycopene-forming) (EC 4.2.1.131), encoded by RSPPHO_02322. KEGG R07519.
- 15-cis-phytoene + an oxidized electron acceptor <-> all-trans-phytofluene + AH2 in the intracellular. 15-cis-phytoene:acceptor oxidoreductase (EC 1.3.99.-, 1.3.99.28, 1.3.99.29, 1.3.99.30, 1.3.99.31), encoded by RSPPHO_01479. KEGG R09692.
- all-trans-zeta-carotene + AH2 <-> all-trans-phytofluene + an oxidized electron acceptor in the intracellular. 15-cis-phytoene:acceptor oxidoreductase (EC 1.3.5.5, 1.3.99.-, 1.3.99.28, 1.3.99.29, 1.3.99.30, 1.3.99.31), encoded by RSPPHO_01479. KEGG R04787.
- 2 H2O + lycopene + an oxidized electron acceptor <-> AH2 + dioxygen + neurosporene in the intracellular. Neurosporene, hydrogen-donor:oxygen oxidoreductase (EC 1.3.5.6, 1.3.99.26, 1.3.99.30, 1.3.99.31), encoded by RSPPHO_01479. KEGG R04800.
- 2 H2O + an oxidized electron acceptor + neurosporene <-> all-trans-zeta-carotene + AH2 + dioxygen in the intracellular. zeta-Carotene, hydrogen-donor:oxygen oxidoreductase (EC 1.3.5.6, 1.3.99.26, 1.3.99.28, 1.3.99.30, 1.3.99.31), encoded by RSPPHO_01479. KEGG R04798.
- H(+) + S-adenosyl-L-homocysteine + anhydrorhodovibrin <-> S-adenosyl-L-methionine + (3E)-3,4-didehydrorhodopin in the intracellular. S-adenosyl-L-methionine:demethylspheroidene O-methyltransferase (EC 2.1.1.-, 2.1.1.210), encoded by RSPPHO_01502. KEGG R07521.
- H2O + anhydrorhodovibrin <-> rhodovibrin in the intracellular. lycopene hydro-lyase (1-hydroxy-1,2-dihydrolycopene-forming) (EC 4.2.1.131), encoded by RSPPHO_02322. KEGG R07522.
- gamma-carotene + H2O <-> 1'-Hydroxy-gamma-carotene in the intracellular. lycopene hydro-lyase (1-hydroxy-1,2-dihydrolycopene-forming) (EC 4.2.1.131), encoded by RSPPHO_02322. KEGG R07516.
- H2O + spheroiden-2-one <-> Hydroxyspheroidenone in the intracellular. lycopene hydro-lyase (1-hydroxy-1,2-dihydrolycopene-forming) (EC 4.2.1.131), encoded by RSPPHO_02322. KEGG R07539.
- H2O + spheroidene <-> Hydroxyspheroidene in the intracellular. lycopene hydro-lyase (1-hydroxy-1,2-dihydrolycopene-forming) (EC 4.2.1.131), encoded by RSPPHO_02322. KEGG R07536.
- H2O + Chlorobactene <-> Hydroxychlorobactene in the intracellular. lycopene hydro-lyase (1-hydroxy-1,2-dihydrolycopene-forming) (EC 4.2.1.131), encoded by RSPPHO_02322. KEGG R07543.
- 2 Geranylgeranyl diphosphate <-> diphosphate(3-) + (1R,2R,3R)-prephytoene diphosphate in the intracellular. Geranylgeranyl-diphosphate:geranylgeranyl-diphosphate geranylgeranyltransferase (EC 2.5.1.32, 2.5.1.99), encoded by RSPPHO_01478 or RSPPHO_02355. KEGG R02065.
- diphosphate(3-) + 15-cis-phytoene <-> (1R,2R,3R)-prephytoene diphosphate in the intracellular. prephytoene diphosphate:geranylgeranyl-diphosphate geranylgeranyltransferase (EC 2.5.1.32), encoded by RSPPHO_01478 or RSPPHO_02355. KEGG R04218.
- diphosphate(3-) + all-trans-phytoene <-> (1R,2R,3R)-prephytoene diphosphate in the intracellular. prephytoene diphosphate:geranylgeranyl-diphosphate geranylgeranyltransferase (EC 2.5.1.32, 2.5.1.99), encoded by RSPPHO_01478 or RSPPHO_02355. KEGG R07270.

Genes: RSPPHO_01502, RSPPHO_02323, RSPPHO_02322, RSPPHO_01478, RSPPHO_02355, RSPPHO_01479

Subsystem: Carotenoid biosynthesis